One subsystem of 260223_iJN1463_updated_6 (AzizBenA/iJN1463_plastic_producer), a genome-scale metabolic model of Pseudomonas putida KT2440: 9 reactions and 14 genes.
The model file names no subsystems; reactions are grouped by the subsystem or pathway that their identifiers have in BiGG, VMH, KEGG or MetaCyc, so a group may be only a fragment of its pathway.

1. L-asparaginase, EC 3.5.1.38, 3.5.5.4, 3.5.1.1
   L-Asparagine + H2O => L-Aspartate + Ammonium  (periplasm)
   Genes: ansB [PP_2453]

2. Alanine racemase, EC 5.1.1.1
   L-Alanine <=> D-Alanine  (cytosol)
   Genes: dadX [PP_5269] or alr [PP_3722]

3. D-Amino acid dehydrogenase, EC 1.4.99.1
   D-Alanine + Flavin adenine dinucleotide oxidized + H2O => Flavin adenine dinucleotide reduced + Ammonium + Pyruvate  (cytosol)
   Genes: dadA-I [PP_4434] or dadA-II [PP_5270]

4. L-alanine transaminase, EC 2.6.1.2
   2-Oxoglutarate + L-Alanine <=> L-Glutamate + Pyruvate  (cytosol)
   Genes: alaA [PP_1872] or alaC [PP_0817]

5. Aspartate transaminase, EC 2.6.1.1
   2-Oxoglutarate + L-Aspartate <=> L-Glutamate + Oxaloacetate  (cytosol)
   Genes: aruH [PP_3721] or tyrB [PP_1972]

6. L-asparaginase, EC 3.5.1.38, 3.5.5.4, 3.5.1.1
   L-Asparagine + H2O => L-Aspartate + Ammonium  (cytosol)
   Genes: ansA [PP_0495] or PP_1160

7. Asparagine synthase (glutamine-hydrolysing), EC 6.3.5.4
   L-Aspartate + ATP + L-Glutamine + H2O => AMP + L-Asparagine + L-Glutamate + H+ + Diphosphate  (cytosol)
   Genes: asnB [PP_1750]

8. L-aspartate oxidase, EC 1.4.3.2, 1.4.3.16
   L-Aspartate + H2O + O2 => Hydrogen peroxide + Ammonium + Oxaloacetate  (cytosol)
   Genes: nadB [PP_1426]

9. L-aspartase, EC 4.3.1.1
   L-Aspartate => Fumarate + Ammonium  (cytosol)
   Genes: aspA [PP_5338]

Genes: ansA, PP_1160, ansB, asnB, nadB, aspA, dadA-I, dadA-II, dadX, alr, alaA, alaC, aruH, tyrB

Subsystem: Alanine and Aspartate Metabolism